Metabolic pathways - Haloarcula taiwanensis (part 6 of 6)
KEGG pathway hta01100
Organism: Haloarcula taiwanensis (Prokaryotes > Archaea > Methanobacteriota > Haloarcula)
Genes are placed on KEGG's reference pathway by orthology. The organism may not use every step.

Further reactions:
  NAD+ <=> Nicotinamide. NAD+ + Histone N6-acetyl-L-lysine + H2O <=> Nicotinamide + Histone-L-lysine + O-Acetyl-ADP-ribose + H+ (R10633, EC 2.3.1.286). Catalysed by NAD-dependent protein deacetylase/lipoamidase: BVU17_05690.
  NAD+ <=> Nicotinamide. NAD+ + Protein N6-acetyl-L-lysine + H2O <=> Nicotinamide + Protein lysine + O-Acetyl-ADP-ribose + H+ (R10634, EC 2.3.1.286). Catalysed by NAD-dependent protein deacetylase/lipoamidase: BVU17_05690.
  dGDP <=> dGTP. dGTP + Pyruvate <=> dGDP + Phosphoenolpyruvate (R01858, EC 2.7.1.40). Catalysed by pyruvate kinase: BVU17_06115.
  dCDP <=> dCMP. ATP + dCMP <=> ADP + dCDP (R01665, EC 2.7.4.25). Catalysed by CMP/dCMP kinase: BVU17_02860.
  L-Alanine <=> Pyruvate. L-Alanine + NAD+ + H2O <=> Pyruvate + Ammonia + NADH + H+ (R00396, EC 1.4.1.1). Catalysed by alanine dehydrogenase: BVU17_00960, BVU17_04745.
  2,3-Dihydroxytoluene <=> 2-Hydroxy-6-keto-2,4-heptadienoate. 2,3-Dihydroxytoluene + Oxygen <=> 2-Hydroxy-6-keto-2,4-heptadienoate (R04089, EC 1.13.11.2). Catalysed by catechol 2,3-dioxygenase: BVU17_08515.
  Formate <=> CO2. Formate + NAD+ <=> H+ + CO2 + NADH (R00519, EC 1.17.1.9). Catalysed by formate dehydrogenase major subunit: BVU17_09270, BVU17_16595; formate dehydrogenase iron-sulfur subunit: BVU17_09275.
  Indole <=> L-Tryptophan. L-Tryptophan + H2O <=> Indole + Pyruvate + Ammonia (R00673, EC 4.1.99.1). Catalysed by tryptophanase: BVU17_13970.
  Indole <=> L-Tryptophan. L-Serine + Indole <=> L-Tryptophan + H2O (R00674, EC 4.2.1.20). Catalysed by tryptophan synthase alpha chain: BVU17_11670; tryptophan synthase beta chain: BVU17_11675.
  D-Glucono-1,5-lactone <=> D-Glucose. D-Glucose + Quinone <=> D-Glucono-1,5-lactone + Hydroquinone (R00305, EC 1.1.5.9). Catalysed by glucose dehydrogenase: BVU17_05450.
  O-Phospho-L-serine <=> L-Cysteine. O-Phospho-L-serine + Hydrogen sulfide <=> L-Cysteine + Orthophosphate (R07274, EC 2.5.1.47). Catalysed by cysteine synthase: BVU17_04345, BVU17_08860.
  Thiamine <=> 5-(2-Hydroxyethyl)-4-methylthiazole + 4-Amino-5-hydroxymethyl-2-methylpyrimidine. Thiamine + H2O <=> 4-Amino-5-hydroxymethyl-2-methylpyrimidine + 5-(2-Hydroxyethyl)-4-methylthiazole + H+ (R02133, EC 3.5.99.2). Catalysed by thiaminase (transcriptional activator TenA): BVU17_11190, BVU17_11195.
  4-Amino-5-aminomethyl-2-methylpyrimidine <=> 4-Amino-5-hydroxymethyl-2-methylpyrimidine. 4-Amino-5-aminomethyl-2-methylpyrimidine + H2O <=> 4-Amino-5-hydroxymethyl-2-methylpyrimidine + Ammonia (R09993, EC 3.5.99.2). Catalysed by thiaminase (transcriptional activator TenA): BVU17_11190, BVU17_11195.
  Thymidine <=> dTMP. dTMP + H2O <=> Thymidine + Orthophosphate (R01569, EC 3.1.3.5). Catalysed by 5'/3'-nucleotidase: BVU17_05505; 5'-nucleotidase / UDP-sugar diphosphatase: BVU17_07440.
  7,8-Diaminononanoate <=> 8-Amino-7-(carboxyamino)nonanoate. 7,8-Diaminononanoate + CO2 <=> 8-Amino-7-(carboxyamino)nonanoate (R12933, EC 6.3.3.3). Catalysed by dethiobiotin synthetase: BVU17_07405.
  3-Oxopimeloyl-CoA <=> Glutaryl-CoA. 3-Oxopimeloyl-CoA + CoA <=> Glutaryl-CoA + Acetyl-CoA (R05586, EC 2.3.1.16). Catalysed by acetyl-CoA acyltransferase: BVU17_00455, BVU17_15220.
  Biotin <=> Biotinyl-5'-AMP. ATP + Biotin <=> Diphosphate + Biotinyl-5'-AMP (R01074, EC 6.3.4.15). Catalysed by BirA family transcriptional regulator, biotin operon repressor / biotin---[acetyl-CoA-carboxylase] ligase: BVU17_03765.
  Biotinyl-5'-AMP <=> Holo-[carboxylase]. Biotinyl-5'-AMP + Apo-[carboxylase] <=> AMP + Holo-[carboxylase] (R05145, EC 6.3.4.15). Catalysed by BirA family transcriptional regulator, biotin operon repressor / biotin---[acetyl-CoA-carboxylase] ligase: BVU17_03765.
  Urea <=> HCO3-. Urea + 2 H2O <=> HCO3- + 2 Ammonia (R13420, EC 3.5.1.5). Catalysed by urease subunit alpha: BVU17_15565; urease subunit beta: BVU17_15560; urease subunit gamma: BVU17_15570.
  HCO3- <=> CO2. HCO3- + H+ <=> CO2 + H2O (R10092, EC 4.2.1.1). Catalysed by carbonic anhydrase: BVU17_06825, BVU17_07690.
  Starch <=> alpha-D-Glucose. Starch + H2O <=> D-Glucose + Starch (R01790, EC 3.2.1.3). Catalysed by glucoamylase: BVU17_13590.
  Starch <=> Dextrin. Starch <=> Dextrin + Maltose (R02112, EC 3.2.1.1, 3.2.1.133). Catalysed by cyclomaltodextrinase / maltogenic alpha-amylase / neopullulanase: BVU17_12030, BVU17_13580; maltose alpha-D-glucosyltransferase / alpha-amylase: BVU17_11455.
  Cyclomaltodextrin <=> Maltodextrin. Cyclomaltodextrin + H2O <=> Maltodextrin (R03122, EC 3.2.1.54). Catalysed by cyclomaltodextrinase / maltogenic alpha-amylase / neopullulanase: BVU17_12030, BVU17_13580.
  Maltodextrin <=> Maltose. Maltodextrin + H2O <=> Maltose (R11262, EC 3.2.1.1, 3.2.1.133). Catalysed by cyclomaltodextrinase / maltogenic alpha-amylase / neopullulanase: BVU17_12030, BVU17_13580; maltose alpha-D-glucosyltransferase / alpha-amylase: BVU17_11455.
  Maltose <=> alpha,alpha-Trehalose (R01557, EC 5.4.99.16). Catalysed by maltose alpha-D-glucosyltransferase / alpha-amylase: BVU17_11455.
  Maltose <=> D-Glucose. Amylose + n D-Glucose <=> n Maltose (R05196, EC 2.4.1.25). Catalysed by 4-alpha-glucanotransferase: BVU17_12005.
  S-Adenosyl-L-homocysteine <=> S-Inosyl-L-homocysteine. S-Adenosyl-L-homocysteine + H2O <=> S-Inosyl-L-homocysteine + Ammonia (R00193, EC 3.5.4.28). Catalysed by 5-methylthioadenosine/S-adenosylhomocysteine deaminase: BVU17_00545, BVU17_16210, BVU17_16335.
  4a-Hydroxytetrahydrobiopterin <=> Dihydrobiopterin. 4a-Hydroxytetrahydrobiopterin <=> Dihydrobiopterin + H2O (R04734, EC 4.2.1.96). Catalysed by 4a-hydroxytetrahydrobiopterin dehydratase: BVU17_10945.
  Tetrahydrobiopterin <=> 7,8-Dihydrobiopterin. Tetrahydrobiopterin + NADP+ <=> 7,8-Dihydrobiopterin + NADPH + H+ (R11765, EC 1.5.1.3). Catalysed by dihydrofolate reductase: BVU17_07275, BVU17_16740.
  Naringenin <=> Naringenin 7-O-beta-D-glucoside. Naringenin 7-O-beta-D-glucoside + H2O <=> Naringenin + beta-D-Glucose (R13081, EC 3.2.1.21). Catalysed by beta-glucosidase: BVU17_08295.
  (S)-4-Hydroxymandelonitrile <=> Dhurrin. Dhurrin + H2O <=> (S)-4-Hydroxymandelonitrile + beta-D-Glucose (R10035, EC 3.2.1.21). Catalysed by beta-glucosidase: BVU17_08295.
  Reduced FMN <=> Dimethylbenzimidazole. Reduced FMN + Oxygen <=> Dimethylbenzimidazole + D-Erythrose 4-phosphate + H2O (R09083, EC 1.13.11.79). Catalysed by 5,6-dimethylbenzimidazole synthase: BVU17_05395.
  Formaldehyde <=> Formate. Formaldehyde + NAD+ + H2O <=> Formate + NADH + H+ (R00604, EC 1.2.1.46). Catalysed by glutathione-independent formaldehyde dehydrogenase: BVU17_16580.
  Molybdoenzyme molybdenum cofactor <=> Guanylyl molybdenum cofactor. Molybdoenzyme molybdenum cofactor + GTP <=> Guanylyl molybdenum cofactor + Diphosphate (R11581, EC 2.7.7.77). Catalysed by molybdenum cofactor guanylyltransferase: BVU17_09220.
  Molybdoenzyme molybdenum cofactor <=> Cytidylyl molybdenum cofactor. Molybdoenzyme molybdenum cofactor + CTP <=> Cytidylyl molybdenum cofactor + Diphosphate (R11582, EC 2.7.7.76). Catalysed by molybdenum cofactor cytidylyltransferase: BVU17_16220.
  gamma-L-Glutamyl-L-cysteine <=> Bis-gamma-glutamylcystine. 2 gamma-L-Glutamyl-L-cysteine + NADP+ <=> Bis-gamma-glutamylcystine + NADPH + H+ (R02742, EC 1.8.1.13). Catalysed by bis-gamma-glutamylcystine reductase: BVU17_03015.
  Propanoate <=> Propanoyl-CoA. ATP + Propanoate + CoA <=> ADP + Orthophosphate + Propanoyl-CoA (R00920, EC 6.2.1.13). Catalysed by acetate---CoA ligase (ADP-forming): BVU17_07415.
  Propanoate <=> Propanoyl-CoA. ATP + Propanoate + CoA <=> AMP + Diphosphate + Propanoyl-CoA (R00925, EC 6.2.1.1). Catalysed by acetyl-CoA synthetase: BVU17_02220, BVU17_02230, BVU17_06365, BVU17_09310, BVU17_15320.
  myo-Inositol 4-phosphate <=> myo-Inositol. myo-Inositol 4-phosphate + H2O <=> myo-Inositol + Orthophosphate (R01186, EC 3.1.3.25). Catalysed by myo-inositol-1(or 4)-monophosphatase: BVU17_07885.
  Glycerone <=> Glycerone phosphate. Phosphoenolpyruvate + Glycerone <=> Pyruvate + Glycerone phosphate (R01012, EC 2.7.1.121). Catalysed by phosphoenolpyruvate---glycerone phosphotransferase subunit DhaK: BVU17_08950; phosphoenolpyruvate---glycerone phosphotransferase subunit DhaL: BVU17_08955; phosphoenolpyruvate---glycerone phosphotransferase subunit DhaM: BVU17_08960.
  4-Aminobutyraldehyde <=> 4-Aminobutanoate. 4-Aminobutyraldehyde + NADP+ + H2O <=> 4-Aminobutanoate + NADPH + H+ (R01986, EC 1.2.1.3). Catalysed by aldehyde dehydrogenase (NAD+): BVU17_12080, BVU17_14125, BVU17_15250.
  4-Aminobutyraldehyde <=> 4-Aminobutanoate. 4-Aminobutyraldehyde + NAD+ + H2O <=> 4-Aminobutanoate + NADH + H+ (R02549, EC 1.2.1.3). Catalysed by aldehyde dehydrogenase (NAD+): BVU17_12080, BVU17_14125, BVU17_15250.
  3,4-Dihydroxymandelaldehyde <=> 3,4-Dihydroxyphenylethyleneglycol. 3,4-Dihydroxyphenylethyleneglycol + NAD+ <=> 3,4-Dihydroxymandelaldehyde + NADH + H+ (R04880, EC 1.1.1.1). Catalysed by alcohol dehydrogenase, propanol-preferring: BVU17_04590, BVU17_12850.
  Creatinine <=> Creatine. Creatinine + H2O <=> Creatine (R01884, EC 3.5.2.10). Catalysed by creatinine amidohydrolase: BVU17_04720, BVU17_16590, BVU17_16705.
  N-Methylhydantoin <=> N-Carbamoylsarcosine. ATP + N-Methylhydantoin + 2 H2O <=> ADP + Orthophosphate + N-Carbamoylsarcosine (R03187, EC 3.5.2.14). Catalysed by N-methylhydantoinase A: BVU17_15735; N-methylhydantoinase B: BVU17_15740.
  Raffinose <=> Melibiose. Raffinose + H2O <=> Melibiose + D-Fructose (R02410, EC 3.2.1.26). Catalysed by beta-fructofuranosidase: BVU17_10015.
  Stachyose <=> D-Gal alpha 1->6D-Gal alpha 1->6D-Glucose. Stachyose + H2O <=> D-Gal alpha 1->6D-Gal alpha 1->6D-Glucose + D-Fructose (R03635, EC 3.2.1.26). Catalysed by beta-fructofuranosidase: BVU17_10015.
  sn-Glycerol 3-phosphate <=> Glycerol. ATP + Glycerol <=> ADP + sn-Glycerol 3-phosphate (R00847, EC 2.7.1.30). Catalysed by glycerol kinase: BVU17_06135.
  sn-Glycerol 3-phosphate <=> Glycerone phosphate. sn-Glycerol 3-phosphate + FAD <=> Glycerone phosphate + FADH2 (R00848, EC 1.1.5.3). Catalysed by glycerol-3-phosphate dehydrogenase: BVU17_11995.
  1,2-Diacyl-3-alpha-D-glucosyl-sn-glycerol <=> alpha-Kojibiosyldiacylglycerol. UDP-glucose + 1,2-Diacyl-3-alpha-D-glucosyl-sn-glycerol <=> UDP + alpha-Kojibiosyldiacylglycerol (R05164, EC 2.4.1.208). Catalysed by 1,2-diacylglycerol-3-alpha-glucose alpha-1,2-glucosyltransferase: BVU17_09385.
  4-Deoxy-L-threo-hex-4-enopyranuronate <=> 5-Dehydro-4-deoxy-D-glucuronate (R13196, EC 4.2.99.25). Catalysed by unsaturated pyranuronate lyase: BVU17_03160.
  CDP-diacylglycerol <=> Phosphatidylglycerophosphate. CDP-diacylglycerol + sn-Glycerol 3-phosphate <=> CMP + Phosphatidylglycerophosphate (R01801, EC 2.7.8.5). Catalysed by CDP-diacylglycerol---glycerol-3-phosphate 3-phosphatidyltransferase: BVU17_17170.
  D-Glucose 6-phosphate <=> D-Glucose. ATP + D-Glucose <=> ADP + D-Glucose 6-phosphate (R00299, EC 2.7.1.2). Catalysed by glucokinase: BVU17_06120.
  D-Glucose 6-phosphate <=> D-Fructose 6-phosphate (R00771, EC 5.3.1.9). Catalysed by glucose-6-phosphate isomerase: BVU17_02135.
  4-Hydroxy-2-oxoglutarate <=> Glyoxylate. 4-Hydroxy-2-oxoglutarate <=> Pyruvate + Glyoxylate (R00470, EC 4.1.3.42). Catalysed by 2-dehydro-3-deoxyphosphogluconate aldolase / (4S)-4-hydroxy-2-oxoglutarate aldolase: BVU17_01770.
  L-Asparagine <=> L-Aspartate. L-Asparagine + H2O <=> L-Aspartate + Ammonia (R00485, EC 3.5.1.1). Catalysed by L-asparaginase / beta-aspartyl-peptidase: BVU17_03185.
  Formamide <=> Ammonia. Formamide + H2O <=> Formate + Ammonia (R00524, EC 3.5.1.49). Catalysed by formamidase: BVU17_17060.
  Nitrile <=> Ammonia. Nitrile + 2 H2O <=> Carboxylate + Ammonia (R00540, EC 3.5.5.1). Catalysed by nitrilase: BVU17_16725.
  L-Asparagine <=> L-Aspartate. ATP + L-Aspartate + L-Glutamine + H2O <=> AMP + Diphosphate + L-Asparagine + L-Glutamate (R00578, EC 6.3.5.4). Catalysed by asparagine synthase (glutamine-hydrolysing): BVU17_09430.
  ITP <=> IMP. ITP + H2O <=> IMP + Diphosphate (R00720, EC 3.6.1.66). Catalysed by XTP/dITP diphosphohydrolase: BVU17_14210.
  ITP <=> IDP. ATP + IDP <=> ADP + ITP (R00722, EC 2.7.4.6). Catalysed by nucleoside-diphosphate kinase: BVU17_04215.
  Ethanol <=> Acetaldehyde. Ethanol + NAD+ <=> Acetaldehyde + NADH + H+ (R00754, EC 1.1.1.1). Catalysed by alcohol dehydrogenase, propanol-preferring: BVU17_04590, BVU17_12850.
  D-Sorbitol <=> D-Fructose. D-Sorbitol + NAD+ <=> D-Fructose + NADH + H+ (R00875, EC 1.1.1.14). Catalysed by L-iditol 2-dehydrogenase: BVU17_17595.
  ADP-ribose <=> D-Ribose 5-phosphate. ADP-ribose + H2O <=> AMP + D-Ribose 5-phosphate (R01054, EC 3.6.1.13, 3.6.1.-). Catalysed by ADP-ribose diphosphatase: BVU17_02465, BVU17_12760.
  O-Acetyl-L-homoserine <=> L-Homocysteine. O-Acetyl-L-homoserine + Hydrogen sulfide <=> L-Homocysteine + Acetate (R01287, EC 2.5.1.49). Catalysed by O-acetylhomoserine (thiol)-lyase: BVU17_00025, BVU17_01540.
  D-Xylose <=> D-Xylonolactone. D-Xylose + NAD+ <=> D-Xylonolactone + NADH + H+ (R01429, EC 1.1.1.121, 1.1.1.175). Catalysed by D-xylose 1-dehydrogenase (NADP+, D-xylono-1,5-lactone-forming): BVU17_00905.
  2-Dehydro-3-deoxy-D-xylonate <=> 2,5-Dioxopentanoate. 2-Dehydro-3-deoxy-D-xylonate <=> 2,5-Dioxopentanoate + H2O (R09186, EC 4.2.1.141). Catalysed by 2-dehydro-3-deoxy-D-arabinonate dehydratase: BVU17_09300.
  D-Xylose <=> D-Xylonolactone. D-Xylose + NADP+ <=> D-Xylonolactone + NADPH + H+ (R01430, EC 1.1.1.179). Catalysed by D-xylose 1-dehydrogenase (NADP+, D-xylono-1,5-lactone-forming): BVU17_00905.
  D-Xylose <=> D-Xylono-1,4-lactone. D-Xylose + NADP+ <=> D-Xylono-1,4-lactone + NADPH + H+ (R12643, EC 1.1.1.424). Catalysed by D-xylose 1-dehydrogenase (NADP+, D-xylono-1,4-lactone-forming): BVU17_01425.
  Cob(I)alamin <=> Cobamide coenzyme. ATP + Cob(I)alamin <=> Triphosphate + Cobamide coenzyme (R01492, EC 2.5.1.17). Catalysed by cob(I)alamin adenosyltransferase: BVU17_10070; cob(I)alamin adenosyltransferase: BVU17_11900.
  Deoxycytidine <=> dCMP. dCMP + H2O <=> Deoxycytidine + Orthophosphate (R01664, EC 3.1.3.5). Catalysed by 5'/3'-nucleotidase: BVU17_05505; 5'-nucleotidase / UDP-sugar diphosphatase: BVU17_07440.
  O-Acetyl-L-homoserine <=> L-Homoserine. Acetyl-CoA + L-Homoserine <=> CoA + O-Acetyl-L-homoserine (R01776, EC 2.3.1.31). Catalysed by homoserine O-acetyltransferase/O-succinyltransferase: BVU17_01545.
  O-Acetyl-L-homoserine <=> L-Homocysteine. O-Acetyl-L-homoserine + Thiosulfate + Thioredoxin + H+ <=> L-Homocysteine + Sulfite + Thioredoxin disulfide + Acetate (R02026). Catalysed by O-acetylhomoserine (thiol)-lyase: BVU17_00025, BVU17_01540.
  Imidazole-4-acetaldehyde <=> Imidazole-4-acetate. Imidazole-4-acetaldehyde + NAD+ + H2O <=> Imidazole-4-acetate + NADH + H+ (R04065, EC 1.2.1.3). Catalysed by aldehyde dehydrogenase (NAD+): BVU17_12080, BVU17_14125, BVU17_15250.
  Nicotinamide-beta-riboside <=> Nicotinamide D-ribonucleotide. Nicotinamide D-ribonucleotide + H2O <=> Nicotinamide-beta-riboside + Orthophosphate (R02323, EC 3.1.3.5). Catalysed by 5'/3'-nucleotidase: BVU17_05505; 5'-nucleotidase / UDP-sugar diphosphatase: BVU17_07440.
  Nicotinamide D-ribonucleotide <=> NAD+. ATP + Nicotinamide D-ribonucleotide <=> Diphosphate + NAD+ (R00137, EC 2.7.7.1). Catalysed by nicotinamide-nucleotide adenylyltransferase: BVU17_11790.
  Nicotinamide D-ribonucleotide <=> Nicotinate D-ribonucleotide. Nicotinamide D-ribonucleotide + H2O <=> Nicotinate D-ribonucleotide + Ammonia (R02322, EC 3.5.1.42). Catalysed by nicotinamide-nucleotide amidase: BVU17_06545.
  L-Rhamnulose <=> L-Rhamnulose 1-phosphate. ATP + L-Rhamnulose <=> ADP + L-Rhamnulose 1-phosphate (R03014, EC 2.7.1.5). Catalysed by rhamnulokinase: BVU17_17610.
  Deoxycytidine <=> Deoxyuridine. Deoxycytidine + H2O <=> Deoxyuridine + Ammonia (R02485, EC 3.5.4.5). Catalysed by cytidine deaminase: BVU17_05780.
  Deoxyuridine <=> dUMP. dUMP + H2O <=> Deoxyuridine + Orthophosphate (R02102, EC 3.1.3.5). Catalysed by 5'/3'-nucleotidase: BVU17_05505; 5'-nucleotidase / UDP-sugar diphosphatase: BVU17_07440.
  Deoxyuridine <=> Uracil. Deoxyuridine + Orthophosphate <=> Uracil + 2-Deoxy-D-ribose 1-phosphate (R02484, EC 2.4.2.3). Catalysed by uridine phosphorylase: BVU17_05775.
  (R)-S-Lactoylglutathione <=> Methylglyoxal. (R)-S-Lactoylglutathione <=> Glutathione + Methylglyoxal (R02530, EC 4.4.1.5). Catalysed by lactoylglutathione lyase: BVU17_09710, BVU17_12050, BVU17_14260.
  beta-D-Fructose 6-phosphate <=> alpha-D-Glucose 6-phosphate. alpha-D-Glucose 6-phosphate <=> beta-D-Fructose 6-phosphate (R02740, EC 5.3.1.9). Catalysed by glucose-6-phosphate isomerase: BVU17_02135.
  2-Deoxy-D-ribose 1-phosphate <=> 2-Deoxy-D-ribose 5-phosphate (R02749, EC 5.4.2.7). Catalysed by phosphopentomutase: BVU17_05785.
  2-Deoxy-D-ribose 5-phosphate <=> D-Glyceraldehyde 3-phosphate. 2-Deoxy-D-ribose 5-phosphate <=> D-Glyceraldehyde 3-phosphate + Acetaldehyde (R01066, EC 4.1.2.4). Catalysed by deoxyribose-phosphate aldolase: BVU17_03220.
  3-Oxoacyl-[acyl-carrier protein] <=> (3R)-3-Hydroxyacyl-[acyl-carrier protein]. (3R)-3-Hydroxyacyl-[acyl-carrier protein] + NADP+ <=> 3-Oxoacyl-[acyl-carrier protein] + NADPH + H+ (R02767, EC 1.1.1.100). Catalysed by 3-oxoacyl-[acyl-carrier protein] reductase: BVU17_00135, BVU17_07480, BVU17_17080.
  XTP <=> Xanthosine 5'-phosphate. XTP + H2O <=> Xanthosine 5'-phosphate + Diphosphate (R02720, EC 3.6.1.66). Catalysed by XTP/dITP diphosphohydrolase: BVU17_14210.
  4-Trimethylammoniobutanal <=> 4-Trimethylammoniobutanoate. 4-Trimethylammoniobutanal + NAD+ + H2O <=> 4-Trimethylammoniobutanoate + NADH + H+ (R03283, EC 1.2.1.3). Catalysed by aldehyde dehydrogenase (NAD+): BVU17_12080, BVU17_14125, BVU17_15250.
  2',3'-Cyclic AMP <=> 3'-AMP. 2',3'-Cyclic AMP + H2O <=> 3'-AMP (R03537, EC 3.1.4.16). Catalysed by 2',3'-cyclic-nucleotide 2'-phosphodiesterase / 3'-nucleotidase: BVU17_05010.
  3'-AMP <=> Adenosine. 3'-AMP + H2O <=> Adenosine + Orthophosphate (R01562, EC 3.1.3.6). Catalysed by 2',3'-cyclic-nucleotide 2'-phosphodiesterase / 3'-nucleotidase: BVU17_05010; 5'/3'-nucleotidase: BVU17_05505.
  2',3'-Cyclic UMP <=> 3'-UMP. 2',3'-Cyclic UMP + H2O <=> 3'-UMP (R03538, EC 3.1.4.16). Catalysed by 2',3'-cyclic-nucleotide 2'-phosphodiesterase / 3'-nucleotidase: BVU17_05010.
  3'-UMP <=> Uridine. 3'-UMP + H2O <=> Uridine + Orthophosphate (R01877, EC 3.1.3.6). Catalysed by 2',3'-cyclic-nucleotide 2'-phosphodiesterase / 3'-nucleotidase: BVU17_05010; 5'/3'-nucleotidase: BVU17_05505.
  Carbamate <=> Carbamoyl phosphate. ATP + Carbamate <=> ADP + Carbamoyl phosphate (R01395, EC 6.3.5.5). Catalysed by carbamoyl-phosphate synthase large subunit: BVU17_02945; carbamoyl-phosphate synthase small subunit: BVU17_02960.
  L-Selenocysteine <=> L-Alanine + Hydrogen selenide. L-Selenocysteine + Reduced acceptor <=> Hydrogen selenide + L-Alanine + Acceptor (R03599, EC 4.4.1.16). Catalysed by cysteine desulfurase / selenocysteine lyase: BVU17_01690, BVU17_13210.
  Hydrogen selenide <=> Selenophosphoric acid. ATP + Hydrogen selenide + H2O <=> AMP + Selenophosphoric acid + Orthophosphate (R03595, EC 2.7.9.3). Catalysed by selenide, water dikinase: BVU17_16235.
  Glutaminyl-tRNA <=> L-Glutamyl-tRNA(Gln). Glutaminyl-tRNA + L-Glutamate + Orthophosphate + ADP <=> L-Glutamyl-tRNA(Gln) + L-Glutamine + ATP + H2O (R03905, EC 6.3.5.7). Catalysed by aspartyl-tRNA(Asn)/glutamyl-tRNA(Gln) amidotransferase subunit A: BVU17_09410; aspartyl-tRNA(Asn)/glutamyl-tRNA(Gln) amidotransferase subunit B: BVU17_10640; aspartyl-tRNA(Asn)/glutamyl-tRNA(Gln) amidotransferase subunit C: BVU17_09415; glutamyl-tRNA(Gln) amidotransferase subunit E: BVU17_03860; glutamyl-tRNA(Gln) amidotransferase subunit D: BVU17_03285.
  2',3'-Cyclic CMP <=> 3'-CMP. 2',3'-Cyclic CMP + H2O <=> 3'-CMP (R03929, EC 3.1.4.16). Catalysed by 2',3'-cyclic-nucleotide 2'-phosphodiesterase / 3'-nucleotidase: BVU17_05010.
  3'-CMP <=> Cytidine. 3'-CMP + H2O <=> Cytidine + Orthophosphate (R02370, EC 3.1.3.6). Catalysed by 2',3'-cyclic-nucleotide 2'-phosphodiesterase / 3'-nucleotidase: BVU17_05010; 5'/3'-nucleotidase: BVU17_05505.
  2-Methylbut-2-enoyl-CoA <=> (S)-2-Methylbutanoyl-CoA. (S)-2-Methylbutanoyl-CoA + Acceptor <=> 2-Methylbut-2-enoyl-CoA + Reduced acceptor (R03172, EC 1.3.8.7). Catalysed by acyl-CoA dehydrogenase: BVU17_12100, BVU17_15315.
  5-Hydroxyindoleacetaldehyde <=> 5-Hydroxyindoleacetate. 5-Hydroxyindoleacetaldehyde + NAD+ + H2O <=> 5-Hydroxyindoleacetate + H+ + NADH (R04903, EC 1.2.1.3). Catalysed by aldehyde dehydrogenase (NAD+): BVU17_12080, BVU17_14125, BVU17_15250.
  Se-Methyl-L-selenocysteine <=> Methaneselenol. Se-Methyl-L-selenocysteine + H2O <=> Pyruvate + Ammonia + Methaneselenol (R09366, EC 4.4.1.1). Catalysed by cystathionine gamma-lyase: BVU17_13845.
  Selenohomocysteine <=> L-Selenomethionine. Selenohomocysteine + 5-Methyltetrahydropteroyltri-L-glutamate <=> L-Selenomethionine + Tetrahydropteroyltri-L-glutamate (R09365, EC 2.1.1.14). Catalysed by 5-methyltetrahydropteroyltriglutamate--homocysteine methyltransferase: BVU17_04880, BVU17_04885.
  L-Selenomethionine <=> Methaneselenol. L-Selenomethionine + H2O <=> Methaneselenol + Ammonia + 2-Oxobutanoate (R04770, EC 4.4.1.1). Catalysed by cystathionine gamma-lyase: BVU17_13845.
  L-Selenomethionine <=> Selenomethionyl-tRNA(Met). ATP + L-Selenomethionine + tRNA(Met) <=> AMP + Diphosphate + Selenomethionyl-tRNA(Met) (R04773, EC 6.1.1.10). Catalysed by methionyl-tRNA synthetase: BVU17_11330.
  2',3'-Cyclic GMP <=> Guanosine 3'-phosphate. 2',3'-Cyclic GMP + H2O <=> Guanosine 3'-phosphate (R05135, EC 3.1.4.16). Catalysed by 2',3'-cyclic-nucleotide 2'-phosphodiesterase / 3'-nucleotidase: BVU17_05010.
  Guanosine 3'-phosphate <=> Guanosine. Guanosine 3'-phosphate + H2O <=> Guanosine + Orthophosphate (R02148, EC 3.1.3.6). Catalysed by 2',3'-cyclic-nucleotide 2'-phosphodiesterase / 3'-nucleotidase: BVU17_05010; 5'/3'-nucleotidase: BVU17_05505.
  trans-3-Chloroacrylic acid <=> trans-3-Chloroallyl aldehyde. trans-3-Chloroallyl aldehyde + H2O <=> trans-3-Chloroacrylic acid + 2 H+ (R05237, EC 1.2.1.3). Catalysed by aldehyde dehydrogenase (NAD+): BVU17_12080, BVU17_14125, BVU17_15250.
  trans-3-Chloroallyl aldehyde <=> trans-3-Chloro-2-propene-1-ol. trans-3-Chloro-2-propene-1-ol + NAD+ <=> trans-3-Chloroallyl aldehyde + NADH + H+ (R05233, EC 1.1.1.1). Catalysed by alcohol dehydrogenase, propanol-preferring: BVU17_04590, BVU17_12850.
  cis-3-Chloroacrylic acid <=> cis-3-Chloroallyl aldehyde. cis-3-Chloroallyl aldehyde + H2O <=> cis-3-Chloroacrylic acid + 2 H+ (R05238, EC 1.2.1.3). Catalysed by aldehyde dehydrogenase (NAD+): BVU17_12080, BVU17_14125, BVU17_15250.
  cis-3-Chloroallyl aldehyde <=> cis-3-Chloro-2-propene-1-ol. cis-3-Chloro-2-propene-1-ol + NAD+ <=> cis-3-Chloroallyl aldehyde + NADH + H+ (R05234, EC 1.1.1.1). Catalysed by alcohol dehydrogenase, propanol-preferring: BVU17_04590, BVU17_12850.
  Chloroacetic acid <=> Chloroacetaldehyde. Chloroacetaldehyde + NAD+ + H2O <=> Chloroacetic acid + NADH + H+ (R05286, EC 1.2.1.3). Catalysed by aldehyde dehydrogenase (NAD+): BVU17_12080, BVU17_14125, BVU17_15250.
  Chloroacetic acid <=> Glycolate. Chloroacetic acid + H2O <=> Glycolate + Hydrochloric acid (R05287, EC 3.8.1.2). Catalysed by 2-haloacid dehalogenase: BVU17_04810.
  4-Chlorocatechol <=> 5-Chloro-2-hydroxymuconic semialdehyde. 4-Chlorocatechol + Oxygen <=> 5-Chloro-2-hydroxymuconic semialdehyde (R05406, EC 1.13.11.2). Catalysed by catechol 2,3-dioxygenase: BVU17_08515.
  Cobalt-precorrin 3 <=> Cobalt-precorrin 4. Cobalt-precorrin 3 + S-Adenosyl-L-methionine <=> Cobalt-precorrin 4 + S-Adenosyl-L-homocysteine (R05809, EC 2.1.1.131). Catalysed by precorrin-3B C17-methyltransferase / cobalt-factor III methyltransferase: BVU17_01300, BVU17_01305.
  (R)-Lipoate <=> Lipoyl-AMP. ATP + (R)-Lipoate <=> Diphosphate + Lipoyl-AMP (R07770, EC 6.3.1.20). Catalysed by lipoate---protein ligase: BVU17_12215.
  Linamarin <=> Acetone cyanohydrin. Linamarin + H2O <=> Acetone cyanohydrin + beta-D-Glucose (R10040, EC 3.2.1.21). Catalysed by beta-glucosidase: BVU17_08295.
  Propan-2-ol <=> Acetone. Propan-2-ol + NAD+ <=> Acetone + NADH + H+ (R10703, EC 1.1.1.-). Catalysed by NAD+-dependent secondary alcohol dehydrogenase Adh1: BVU17_09630.
  (S)-2-Aminobutanoate <=> 2-Oxobutanoate. (S)-2-Aminobutanoate + 2-Oxoglutarate <=> 2-Oxobutanoate + L-Glutamate (R10991, EC 2.6.1.42). Catalysed by branched-chain amino acid aminotransferase: BVU17_01575, BVU17_06620.
  (R)-Lipoate <=> Enzyme N6-(lipoyl)lysine. ATP + (R)-Lipoate + [Lipoyl-carrier protein]-L-lysine <=> Protein N6-(lipoyl)lysine + AMP + Diphosphate (R11143, EC 6.3.1.20). Catalysed by lipoate---protein ligase: BVU17_12215.
  Isomaltose <=> D-Glucose. Isomaltose + H2O <=> alpha-D-Glucose + D-Glucose (R01718, EC 3.2.1.10). Catalysed by oligo-1,6-glucosidase: BVU17_04725, BVU17_04730.
  (R)-Lipoate <=> Lipoylprotein. ATP + (R)-Lipoate + Glycine cleavage system H <=> Lipoylprotein + AMP + Diphosphate (R12433, EC 6.3.1.20). Catalysed by lipoate---protein ligase: BVU17_12215.
  Dihydrolipoate <=> Dihydrolipoyl-AMP. ATP + Dihydrolipoate <=> Dihydrolipoyl-AMP + Diphosphate (R12434). Catalysed by lipoate---protein ligase: BVU17_12215.
  Daidzin <=> Daidzein. Daidzin + H2O <=> Daidzein + beta-D-Glucose (R13051, EC 3.2.1.21). Catalysed by beta-glucosidase: BVU17_08295.

Other genes on the map:
  BVU17_01915: ATP synthase archaeal subunit H [K02107]
  BVU17_01930: V-type ATP synthase subunit E [K02121]
  BVU17_01940: V-type ATP synthase subunit F [K02122]
  BVU17_01920: V-type ATP synthase subunit I [K02123]
  BVU17_09050: cytochrome c oxidase subunit I [K02274; EC 7.1.1.9]
  BVU17_03950: cytochrome c oxidase subunit II [K02275; EC 7.1.1.9]
  BVU17_07370: cytochrome c oxidase subunit II [K02275; EC 7.1.1.9]
  BVU17_13460: cytochrome c oxidase subunit II [K02275; EC 7.1.1.9]
  BVU17_07385: cox-type terminal oxidase subunit III [K02276; EC 7.1.1.9]
  BVU17_09615: cox-type terminal oxidase subunit III [K02276; EC 7.1.1.9]
  BVU17_13470: hypothetical protein [K02277; EC 7.1.1.9]
  BVU17_12860: ferredoxin [K02639]
  BVU17_05770: NADH dehydrogenase [K03885; EC 1.6.5.9]
  BVU17_09150: NADH dehydrogenase [K03885; EC 1.6.5.9]
  BVU17_10055: NADH dehydrogenase [K03885; EC 1.6.5.9]
  BVU17_07535: glucose dehydrogenase [K22969; EC 1.1.1.47]
  BVU17_04325: TIGR00300 family protein [K28013; EC 4.3.1.12]
  BVU17_16040: glucose-fructose oxidoreductase [K28892; EC 1.1.1.376]

Modules complete in this genome:
  Valine/isoleucine biosynthesis, pyruvate => valine / 2-oxobutanoate => isoleucine (M00019)
  Cysteine biosynthesis, serine => cysteine (M00021)
  Tryptophan biosynthesis, chorismate => tryptophan (M00023)
  C10-C20 isoprenoid biosynthesis, bacteria (M00364)
  C10-C20 isoprenoid biosynthesis, archaea (M00365)
  Histidine biosynthesis, PRPP => histidine (M00026)
  De novo purine biosynthesis, PRPP + glutamine => IMP (M00048)
  Adenine ribonucleotide biosynthesis, IMP => ADP,ATP (M00049)
  De novo pyrimidine biosynthesis, glutamine (+ PRPP) => UMP (M00051)
  Pyrimidine ribonucleotide biosynthesis, UMP => UDP/UTP,CDP/CTP (M00052)
  beta-Oxidation, acyl-CoA synthesis (M00086)
  C1-unit interconversion, prokaryotes (M00140)
  Histidine degradation, histidine => N-formiminoglutamate => glutamate (M00045)
  Succinate dehydrogenase, prokaryotes (M00149)
  Citrate cycle, first carbon oxidation, oxaloacetate => 2-oxoglutarate (M00010)
  Citrate cycle, second carbon oxidation, 2-oxoglutarate => oxaloacetate (M00011)
  Glycolysis, core module involving three-carbon compounds (M00002)
  PRPP biosynthesis, ribose-5P => PRPP (M00005)
  Citrate cycle (TCA cycle, Krebs cycle) (M00009)
  Threonine biosynthesis, aspartate => homoserine => threonine (M00018)
  F420 biosynthesis, archaea (M00378)
  Methylaspartate cycle (M00740)
  Propanoyl-CoA metabolism, propanoyl-CoA => succinyl-CoA (M00741)
  Ornithine biosynthesis, mediated by LysW, glutamate => ornithine (M00763)
  Isoleucine biosynthesis, pyruvate => 2-oxobutanoate (M00535)
  Cytochrome c oxidase, prokaryotes (M00155)
  Galactonate degradation, De Ley-Doudoroff pathway, galactonate => glycerate-3P (M00552)
  Glycine cleavage system (M00621)
  Assimilatory nitrate reduction, nitrate => ammonia (M00531)
  Isoleucine biosynthesis, threonine => 2-oxobutanoate => isoleucine (M00570)
  V/A-type ATPase, prokaryotes (M00159)
  Leucine biosynthesis, 2-oxoisovalerate => 2-oxoisocaproate (M00432)
  CAM (Crassulacean acid metabolism), dark (M00168)
  Pyruvate oxidation, pyruvate => acetyl-CoA (M00307)
  Semi-phosphorylative Entner-Doudoroff pathway, gluconate => glycerate-3P (M00308)
  C5 isoprenoid biosynthesis, mevalonate pathway, archaea (M00849)
  Arginine biosynthesis, ornithine => arginine (M00844)
  Heme biosynthesis, archaea, siroheme => heme (M00847)
  Molybdenum cofactor biosynthesis, GTP => molybdenum cofactor (M00880)
  Coenzyme A biosynthesis, archaea, 2-oxoisovalerate => 4-phosphopantoate => CoA (M00914)
  UDP-GlcNAc biosynthesis, prokaryotes, Fru-6P => UDP-GlcNAc (M00909)
  Pyridoxal phosphate biosynthesis, R5P + glyceraldehyde-3P + glutamine => pyridoxal-P (M00916)
  Biotin biosynthesis, BioU pathway, pimeloyl-ACP/CoA => biotin (M00950)
  Thiamine biosynthesis, archaea, AIR (+ NAD+) => TMP/TPP (M00896)
  Bacterioruberin biosynthesis, archaea, lycopene => bacterioruberin (M01041)
  UDP-ManNAcA biosynthesis, UDP-GlcNAc => UDP-ManNAcA (M01014)
  Sulfur reduction, sulfur => sulfide (M00986)

Related pathways:
  Glycolysis / Gluconeogenesis; Citrate cycle (TCA cycle); Pentose phosphate pathway; Pentose and glucuronate interconversions; Fructose and mannose metabolism; Galactose metabolism; Ascorbate and aldarate metabolism; Fatty acid biosynthesis; Fatty acid degradation; Steroid biosynthesis; Ubiquinone and other terpenoid-quinone biosynthesis; Oxidative phosphorylation; Arginine biosynthesis; Purine metabolism; Pyrimidine metabolism; Alanine, aspartate and glutamate metabolism; Glycine, serine and threonine metabolism; Monobactam biosynthesis; Cysteine and methionine metabolism; Valine, leucine and isoleucine degradation; Valine, leucine and isoleucine biosynthesis; Lysine biosynthesis; Lysine degradation; Arginine and proline metabolism; Histidine metabolism; Tyrosine metabolism; Phenylalanine metabolism; Chlorocyclohexane and chlorobenzene degradation; Benzoate degradation; Tryptophan metabolism; Phenylalanine, tyrosine and tryptophan biosynthesis; Novobiocin biosynthesis; Phenazine biosynthesis; beta-Alanine metabolism; Phosphonate and phosphinate metabolism; Selenocompound metabolism; Cyanoamino acid metabolism; D-Amino acid metabolism; Glutathione metabolism; Starch and sucrose metabolism; Amino sugar and nucleotide sugar metabolism; Streptomycin biosynthesis; Exopolysaccharide biosynthesis; Teichoic acid biosynthesis; Glycerolipid metabolism; Inositol phosphate metabolism; Glycerophospholipid metabolism; alpha-Linolenic acid metabolism; Sphingolipid metabolism; Pyruvate metabolism; Xylene degradation; Chloroalkane and chloroalkene degradation; Aminobenzoate degradation; Glyoxylate and dicarboxylate metabolism; Propanoate metabolism; Styrene degradation; Butanoate metabolism; C5-Branched dibasic acid metabolism; One carbon pool by folate; Methane metabolism; Carbon fixation pathways in prokaryotes; Thiamine metabolism; Riboflavin metabolism; Vitamin B6 metabolism; Nicotinate and nicotinamide metabolism; Pantothenate and CoA biosynthesis; Biotin metabolism; Lipoic acid metabolism; Folate biosynthesis; Porphyrin metabolism; Terpenoid backbone biosynthesis; Carotenoid biosynthesis; Pinene, camphor and geraniol degradation; Sesquiterpenoid and triterpenoid biosynthesis; Nitrogen metabolism; Sulfur metabolism; Degradation of flavonoids; Biosynthesis of various plant secondary metabolites
